Lactobacillus rhamnosus strain Lrh46 (Tjmoutinho/Lactobacillus): Reactions with no subsystem (part 1 of 2)
Organism: Lacticaseibacillus rhamnosus
300 reactions and 225 genes.

1. N-Acyl-L-aspartate amidohydrolase (rxn00390_c), EC 3.5.1.15
   H2O + N-Acyl-L-aspartate <-> L-Aspartate + Carboxylic acid  (cytosol)
   Genes: 47715_._281_._peg_._70

2. aminopeptidase (rxn12637_c), EC 3.4.13.18
   H2O + gly-asp-L <-> Glycine + L-Aspartate  (cytosol)
   Genes: 47715_._281_._peg_._274 or (47715_._281_._peg_._1438 or 47715_._281_._peg_._1575)

3. Gly-Phe aminopeptidase (rxn12846_c), EC 3.4.11.2
   H2O + Gly-Phe <-> Glycine + L-Phenylalanine  (cytosol)
   Genes: 47715_._281_._peg_._274 or (47715_._281_._peg_._1438 or 47715_._281_._peg_._1575)

4. aminopeptidase (rxn12641_c), EC 3.4.13.18
   H2O + L-alanylglycine <-> Glycine + L-Alanine  (cytosol)
   Genes: 47715_._281_._peg_._274 or (47715_._281_._peg_._1438 or 47715_._281_._peg_._1575)

5. Gly-Try aminopeptidase (rxn12847_c), EC 3.4.11.2
   H2O + Gly-Tyr <-> Glycine + L-Tyrosine  (cytosol)
   Genes: 47715_._281_._peg_._274 or (47715_._281_._peg_._1438 or 47715_._281_._peg_._1575)

6. aminopeptidase (rxn12646_c), EC 3.4.13.18
   H2O + Gly-Gln <-> Glycine + L-Glutamine  (cytosol)
   Genes: 47715_._281_._peg_._274 or (47715_._281_._peg_._1438 or 47715_._281_._peg_._1575)

7. Gly-Cys aminopeptidase (rxn12844_c), EC 3.4.11.2
   H2O + Gly-Cys <-> Glycine + L-Cysteine  (cytosol)
   Genes: 47715_._281_._peg_._274 or (47715_._281_._peg_._1438 or 47715_._281_._peg_._1575)

8. methionyl aminopeptidase (rxn12634_c)
   H2O + gly-glu-L <-> L-Glutamate + Glycine  (cytosol)
   Genes: 47715_._281_._peg_._274 or (47715_._281_._peg_._1438 or 47715_._281_._peg_._1575)

9. 10-Formyltetrahydrofolate:L-glutamate ligase (ADP-forming) (rxn01210_c), EC 6.3.2.12, 6.3.2.17
   ATP + L-Glutamate + 10-Formyltetrahydrofolate -> ADP + Phosphate + H+ + 10-Formyl-THF-L-glutamate  (cytosol)
   Genes: 47715_._281_._peg_._1231 and 47715_._281_._peg_._1231

10. methionyl aminopeptidase (rxn12640_c)
   H2O + ala-L-glu-L <-> L-Glutamate + L-Alanine  (cytosol)
   Genes: 47715_._281_._peg_._274 or (47715_._281_._peg_._1438 or 47715_._281_._peg_._1575)

11. 4-Hydroxy-L-glutamate:2-oxoglutarate aminotransferase (rxn02339_c), EC 2.6.1.23
   2-Oxoglutarate + 4-Hydroxy-L-glutamate <-> L-Glutamate + 4-Hydroxy-2-oxoglutarate  (cytosol)
   Genes: 47715_._281_._peg_._1576 or 47715_._281_._peg_._1666

12. ATP:L-glutamate 1-phosphotransferase (rxn00181_c), EC 2.7.2.13
   ATP + L-Glutamate + H+ <-> ADP + L-Glutamyl 1-phosphate  (cytosol)
   Genes: 47715_._281_._peg_._1489

13. GramPositiveBiomass auto biomass (bio1)
   41.2914 ATP + 0.00793966 NAD + 0.00793966 NADP + 0.00793966 CoA + 0.00793966 FAD + 0.00793966 Pyridoxal phosphate + 0.00793966 S-Adenosyl-L-methionine + 0.261005 L-Glutamate + 0.00793966 Heme + 0.00793966 Mn2+ + 0.409331 Glycine + 0.00793966 Zn2+ + 0.267561 L-Alanine + 0.0424026 GTP + 0.323695 L-Lysine + 0.148326 L-Aspartate + 0.00793966 GSH + 0.00793966 Sulfate + 0.193398 L-Arginine + 0.0261242 CTP + 0.261005 L-Glutamine + 0.216753 L-Serine + 0.00793966 TPP + 0.00793966 Cu2+ + 0.113498 L-Methionine + 0.0282247 UTP + 0.00793966 Ca2+ + 0.0544956 L-Tryptophan + 0.176189 L-Phenylalanine + 41.257 H+ + 0.11104 L-Tyrosine + 0.056954 L-Cysteine + 0.00793966 Tetrahydrofolate + 0.00793966 Cl- + 0.34746 L-Leucine + 0.0143348 dATP + 0.00793966 Putrescine + 0.0819482 L-Histidine + 0.161028 L-Proline + 0.148326 L-Asparagine + 0.00793966 Co2+ + 0.307716 L-Valine + 0.186842 L-Threonine + 0.00793966 Calomide + 0.00793966 10-Formyltetrahydrofolate + 0.00793966 K+ + 0.00793966 Riboflavin + 0.0125396 dGTP + 0.00793966 Mg + 0.00793966 Spermidine + 0.270429 L-Isoleucine + 0.00793966 5-Methyltetrahydrofolate + 0.0125396 dCTP + 0.0143348 TTP + 0.00793966 Siroheme + 0.00180606 Bactoprenyl diphosphate + 0.00793966 Fe2+ + 0.00793966 fe3 + 0.00180606 tcam + 0.00793966 ACP + 0.00793966 2-Demethylmenaquinone 8 + 0.00793966 Menaquinone 8 + 0.00858713 phosphatidylethanolamine dioctadecanoyl + 0.00858713 Phosphatidylglycerol dioctadecanoyl + 0.00793966 Ubiquinone-8 + 0.00180606 Peptidoglycan polymer (n subunits) + 0.00180606 glycerol teichoic acid (n=45), linked, unsubstituted + 0.00180606 glycerol teichoic acid (n=45), linked, D-ala substituted + 0.00180606 glycerol teichoic acid (n=45), linked, glucose substituted + 0.00858713 Diisoheptadecanoylphosphatidylethanolamine + 0.00858713 Dianteisoheptadecanoylphosphatidylethanolamine + 0.00858713 Diisoheptadecanoylphosphatidylglycerol + 0.00858713 Dianteisoheptadecanoylphosphatidylglycerol + 0.00180606 Stearoyllipoteichoic acid (n=24), linked, unsubstituted + 0.00180606 Isoheptadecanoyllipoteichoic acid (n=24), linked, unsubstituted + 0.00180606 Anteisoheptadecanoyllipoteichoic acid (n=24), linked, unsubstituted + 0.00180606 Stearoyllipoteichoic acid (n=24), linked, glucose substituted + 0.00180606 Isoheptadecanoyllipoteichoic acid (n=24), linked, glucose substituted + 0.00180606 Anteisoheptadecanoyllipoteichoic acid (n=24), linked, glucose substituted + 0.00180606 Stearoyllipoteichoic acid (n=24), linked, N-acetyl-D-glucosamine + 0.00180606 Isoheptadecanoyllipoteichoic acid (n=24), linked, N-acetyl-D-glucosamine + 0.00180606 Anteisoheptadecanoyllipoteichoic acid (n=24), linked, N-acetyl-D-glucosamine + 0.00180606 Stearoyllipoteichoic acid (n=24), linked, D-alanine substituted + 0.00180606 Isoheptadecanoyllipoteichoic acid (n=24), linked, D-alanine substituted + 0.00180606 Anteisoheptadecanoyllipoteichoic acid (n=24), linked, D-alanine substituted + 0.00858713 Stearoylcardiolipin (B. subtilis) + 0.00858713 Isoheptadecanoylcardiolipin (B. subtilis) + 0.00858713 Anteisoheptadecanoylcardiolipin (B. subtilis) + Protein biosynthesis + DNA replication + RNA transcription -> 45.354 H2O + 41.257 ADP + 41.2491 Phosphate + 0.184895 PPi + 0.00793966 Dimethylbenzimidazole + 0.00793966 Cobinamide + Biomass + 0.00793966 apo-ACP + 0.00722423 Peptidoglycan polymer (n-1 subunits)  (cytosol)

14. Peptidoglycan subunit synthesis (rxn10199_c)
   Undecaprenyl-diphospho-N-acetylmuramoyl--N-acetylglucosamine-L-ala-D-glu-meso-2-6-diaminopimeloyl-D-ala-D-ala + Peptidoglycan polymer (n-1 subunits) <-> Bactoprenyl diphosphate + Peptidoglycan polymer (n subunits)  (cytosol)
   Genes: 47715_._281_._peg_._1661 or 47715_._281_._peg_._2416 or 47715_._281_._peg_._2471

15. Teichoic acid (glucose substituted) export (rxn10195_c), EC 3.6.3.40
   Prenol-45n teichoic acid-glucose substituted + Peptidoglycan polymer (n-1 subunits) -> H+ + Undecaprenylphosphate + glycerol teichoic acid (n=45), linked, glucose substituted  (cytosol)

16. Teichoic acid (D-alanine substituted) export (rxn10196_c), EC 3.6.3.40
   Prenol-45n teichoic acid-alanine substituted + Peptidoglycan polymer (n-1 subunits) -> H+ + Undecaprenylphosphate + glycerol teichoic acid (n=45), linked, D-ala substituted  (cytosol)

17. Teichoic acid (unsubstituted) export (rxn10194_c), EC 3.6.3.40
   Prenol-45n teichoic acid + Peptidoglycan polymer (n-1 subunits) -> H+ + Undecaprenylphosphate + glycerol teichoic acid (n=45), linked, unsubstituted  (cytosol)

18. methionyl aminopeptidase (rxn12644_c)
   H2O + ala-L-Thr-L <-> L-Alanine + L-Threonine  (cytosol)
   Genes: 47715_._281_._peg_._274 or (47715_._281_._peg_._1438 or 47715_._281_._peg_._1575)

19. aminopeptidase (rxn12639_c), EC 3.4.13.18
   H2O + Ala-Gln <-> L-Alanine + L-Glutamine  (cytosol)
   Genes: 47715_._281_._peg_._274 or (47715_._281_._peg_._1438 or 47715_._281_._peg_._1575)

20. aminopeptidase (rxn12633_c), EC 3.4.13.18
   H2O + ala-L-asp-L <-> L-Alanine + L-Aspartate  (cytosol)
   Genes: 47715_._281_._peg_._274 or (47715_._281_._peg_._1438 or 47715_._281_._peg_._1575)

21. aminopeptidase (rxn12642_c), EC 3.4.13.18
   H2O + Ala-His <-> L-Alanine + L-Histidine  (cytosol)
   Genes: 47715_._281_._peg_._274 or (47715_._281_._peg_._1438 or 47715_._281_._peg_._1575)

22. methionyl aminopeptidase (rxn12636_c)
   H2O + H+ + met-L-ala-L <-> L-Alanine + L-Methionine  (cytosol)
   Genes: 47715_._281_._peg_._274 or (47715_._281_._peg_._1438 or 47715_._281_._peg_._1575)

23. aminopeptidase (rxn12635_c), EC 3.4.13.18
   H2O + Gly-Met <-> Glycine + L-Methionine  (cytosol)
   Genes: 47715_._281_._peg_._274 or (47715_._281_._peg_._1438 or 47715_._281_._peg_._1575)

24. Gly-Leu aminopeptidase (rxn12845_c), EC 3.4.11.2
   H2O + Gly-Leu <-> Glycine + L-Leucine  (cytosol)
   Genes: 47715_._281_._peg_._274 or (47715_._281_._peg_._1438 or 47715_._281_._peg_._1575)

25. Glycodeoxycholate amidohydrolase (rxn03094_c), EC 3.5.1.24
   H2O + Glycodeoxycholate <-> Glycine + Deoxycholate  (cytosol)
   Genes: 47715_._281_._peg_._252

26. methionyl aminopeptidase (rxn12645_c)
   H2O + gly-asn-L <-> Glycine + L-Asparagine  (cytosol)
   Genes: 47715_._281_._peg_._274 or (47715_._281_._peg_._1438 or 47715_._281_._peg_._1575)

27. Taurodeoxycholate amidohydrolase (rxn03095_c), EC 3.5.1.24
   H2O + Taurodeoxycholate <-> Taurine + Deoxycholate  (cytosol)
   Genes: 47715_._281_._peg_._252

28. N(alpha)-Benzyloxycarbonyl-L-leucine urethanehydrolase (rxn01854_c), EC 3.5.1.64
   H2O + H+ + N(alpha)-Benzyloxycarbonyl-L-leucine <-> CO2 + L-Leucine + Phenylcarbinol  (cytosol)
   Genes: 47715_._281_._peg_._1806

29. L-Histidinol:NAD+ oxidoreductase (rxn00859_c), EC 1.1.1.23
   H2O + 2 NAD + L-Histidinol <-> 2 NADH + 3 H+ + L-Histidine  (cytosol)
   Genes: 47715_._281_._peg_._1047

30. thiazole phosphate synthesis (rxn09310_c)
   ATP + L-Tyrosine + L-Cysteine + 1-deoxy-D-xylulose5-phosphate -> H2O + CO2 + PPi + AMP + L-Alanine + 2 H+ + 4-Methyl-5--2-phosphoethyl-thiazole + 4-Hydroxy-benzylalcohol  (cytosol)
   Genes: 47715_._281_._peg_._1192

31. O-Acylcarnitine acylhydrolase (rxn06062_c), EC 3.1.1.28
   H2O + O-Acylcarnitine <-> Carboxylic acid + H+ + Carnitine  (cytosol)
   Genes: 47715_._281_._peg_._2370

32. Acyl-CoA hydrolase (rxn05824_c), EC 3.1.2.18, 3.1.2.19, 3.1.2.20
   H2O + Acyl-CoA <-> CoA + Carboxylic acid + 2 H+  (cytosol)
   Genes: 47715_._281_._peg_._3064

33. palmitoyl-lipoteichoic acid synthesis (n=24), linked, glucose substituted (rxn10298_c), EC 2.4.1.52
   24 UDP-glucose + Palmitoyllipoteichoic acid (n=24), linked, unsubstituted <-> 24 UDP + Palmitoyllipoteichoic acid (n=24), linked, glucose substituted  (cytosol)
   Genes: 47715_._281_._peg_._1578 or 47715_._281_._peg_._1579 or 47715_._281_._peg_._1814 or 47715_._281_._peg_._1815 or 47715_._281_._peg_._2172 or 47715_._281_._peg_._2173

34. FACOAL160(ISO) (rxn05250_c), EC 6.2.1.3
   ATP + CoA + fa6 -> PPi + AMP + fa6coa  (cytosol)
   Genes: 47715_._281_._peg_._2016

35. 14-methyl-pentadecanoyl-ACP:[acyl-carrier-protein] transferase (rxn05456_c), EC 2.3.1.0
   CoA + 2 H+ + 14-methyl-pentadecanoyl-ACP <-> fa6coa + ACP  (cytosol)
   Genes: 47715_._281_._peg_._947

36. [Acyl-carrier-protein] acetyltransferase (rxn05457_c)
   CoA + Myristoyl-ACP <-> Myristoyl-CoA + ACP  (cytosol)
   Genes: 47715_._281_._peg_._947

37. stearyl-ACP:[acyl-carrier-protein] transferase (rxn05459_c), EC 2.3.1.3
   CoA + H+ + Octodecanoyl-ACP <-> strcoa + ACP  (cytosol)
   Genes: 47715_._281_._peg_._947

38. 13-methyl-tetra-decanoyl-ACP:[acyl-carrier-protein] transferase (rxn05453_c), EC 2.3.1.0
   CoA + 2 H+ + 13-methyl-tetra-decanoyl-ACP <-> fa3coa + ACP  (cytosol)
   Genes: 47715_._281_._peg_._947

39. 2-methylbutanoyl-CoA:[acyl-carrier-protein] transferase (rxn05358_c), EC 2.3.1.0
   2-Methylbutyryl-CoA + ACP <-> CoA + H+ + 2-methylbutyryl-ACP  (cytosol)
   Genes: 47715_._281_._peg_._947

40. 4-methyl-3-oxo-hexanoyl-ACP:malonyl-[acyl-carrier-protein] C-acyltransferase (decarboxylating) (rxn05359_c), EC 2.3.1.0
   Malonyl-acyl-carrierprotein- + 2-methylbutyryl-ACP -> CO2 + ACP + 4-methyl-3-oxo-hexanoyl-ACP  (cytosol)
   Genes: 47715_._281_._peg_._944 and 47715_._281_._peg_._949

41. 2-methylpropionyl-CoA:[acyl-carrier-protein] transferase (rxn05408_c), EC 2.3.1.0
   Isobutyryl-CoA + ACP <-> CoA + H+ + isobutyryl-ACP  (cytosol)
   Genes: 47715_._281_._peg_._947

42. 2-methylpropionyl-ACP:malonyl-[acyl-carrier-protein] C-acyltransferase (decarboxylating) (rxn05409_c), EC 2.3.1.0
   Malonyl-acyl-carrierprotein- + isobutyryl-ACP -> CO2 + ACP + 4-methyl-3-oxo-pentanoyl-ACP  (cytosol)
   Genes: 47715_._281_._peg_._944 and 47715_._281_._peg_._949

43. 14-methyl-hexa-decanoyl-ACP:[acyl-carrier-protein] transferase (rxn05452_c), EC 2.3.1.0
   CoA + 2 H+ + 14-methyl-hexa-decanoyl-ACP <-> fa12coa + ACP  (cytosol)
   Genes: 47715_._281_._peg_._947

44. anteisoheptadecanoyl-1-acylglycerol-3-phosphate O-acyltransferase (rxn10215_c), EC 2.3.1.51
   fa12coa + 1-anteisoheptadecanoyl-sn-glycerol 3-phosphate -> CoA + H+ + 1,2-dianteisoheptadecanoyl-sn-glycerol 3-phosphate  (cytosol)

45. anteisoheptadecanoyl-Diacylglycerol kinase (rxn10254_c), EC 2.7.1.107
   ATP + 1,2-Dianteisoheptadecanoyl-sn-glycerol <-> ADP + 1,2-dianteisoheptadecanoyl-sn-glycerol 3-phosphate  (cytosol)
   Genes: 47715_._281_._peg_._1745

46. anteisoheptadecanoyl-phosphatidate cytidylyltransferase (rxn10221_c), EC 2.7.7.41
   CTP + 1,2-dianteisoheptadecanoyl-sn-glycerol 3-phosphate <-> PPi + H+ + CDP-1,2-dianteisoheptadecanoylglycerol  (cytosol)
   Genes: 47715_._281_._peg_._1779

47. anteisoheptadecanoyl-CDPdiacylglycerol:sn-glycerol-3-phosphate 3-phosphatidyltransferase (rxn10260_c), EC 2.7.8.5
   Glycerol-3-phosphate + CDP-1,2-dianteisoheptadecanoylglycerol <-> CMP + Dianteisoheptadecanoylphosphatidylglycerophosphate  (cytosol)
   Genes: 47715_._281_._peg_._2355

48. anteisoheptadecanoyl-Phosphatidylglycerophosphate phosphohydrolase (rxn10266_c), EC 3.1.3.27
   H2O + Dianteisoheptadecanoylphosphatidylglycerophosphate -> Phosphate + H+ + Dianteisoheptadecanoylphosphatidylglycerol  (cytosol)

49. anteisoheptadecanoyl-cardiolipin synthase (rxn10338_c)
   2 Dianteisoheptadecanoylphosphatidylglycerol -> Glycerol + Anteisoheptadecanoylcardiolipin (B. subtilis)  (cytosol)

50. Glycerophosphodiester phosphodiesterase (Glycerophosphoglycerol) (rxn08669_c), EC 3.1.4.46
   H2O + Glycerophosphoglycerol <-> H+ + Glycerol-3-phosphate + Glycerol  (cytosol)
   Genes: 47715_._281_._peg_._2409 or 47715_._281_._peg_._2467 or 47715_._281_._peg_._72

51. isopentadecanoyl-CDPdiacylglycerol:sn-glycerol-3-phosphate 3-phosphatidyltransferase (rxn10262_c), EC 2.7.8.5
   Glycerol-3-phosphate + CDP-1,2-diisopentadecanoylglycerol <-> CMP + Diisopentadecanoylphosphatidylglycerophosphate  (cytosol)
   Genes: 47715_._281_._peg_._2355

52. anteisopentadecanoyl-CDPdiacylglycerol:sn-glycerol-3-phosphate 3-phosphatidyltransferase (rxn10263_c), EC 2.7.8.5
   Glycerol-3-phosphate + CDP-1,2-dianteisopentadecanoylglycerol <-> CMP + Dianteisopentadecanoylphosphatidylglycerophosphate  (cytosol)
   Genes: 47715_._281_._peg_._2355

53. Phosphatidylglycerol synthase (n-C16:0) (rxn09111_c), EC 2.7.8.5
   Glycerol-3-phosphate + CDP-1,2-dihexadecanoylglycerol <-> CMP + Phosphatidylglycerophosphate dihexadecanoyl  (cytosol)
   Genes: 47715_._281_._peg_._2355

54. Phosphatidylglycerol synthase (n-C18:1) (rxn09114_c), EC 2.7.8.5
   Glycerol-3-phosphate + CDP-1,2-dioctadec-11-enoylglycerol <-> CMP + Phosphatidylglycerophosphate dioctadec-11-enoyl  (cytosol)
   Genes: 47715_._281_._peg_._2355

55. isohexadecanoyl-CDPdiacylglycerol:sn-glycerol-3-phosphate 3-phosphatidyltransferase (rxn10264_c), EC 2.7.8.5
   Glycerol-3-phosphate + CDP-1,2-diisohexadecanoylglycerol <-> CMP + Diisohexadecanoylphosphatidylglycerophosphate  (cytosol)
   Genes: 47715_._281_._peg_._2355

56. glycerol-3-phosphate dehydrogenase (menaquinone-8) (rxn08557_c), EC 1.1.99.5
   Glycerol-3-phosphate + Menaquinone 8 -> Glycerone-phosphate + Menaquinol 8  (cytosol)
   Genes: 47715_._281_._peg_._2626

57. Phosphatidylglycerol synthase (n-C18:0) (rxn09113_c), EC 2.7.8.5
   Glycerol-3-phosphate + CDP-1,2-dioctadecanoylglycerol <-> CMP + Phosphatidylglycerophosphate dioctadecanoyl  (cytosol)
   Genes: 47715_._281_._peg_._2355

58. Phosphatidylglycerol synthase (n-C14:1) (rxn09110_c), EC 2.7.8.5
   Glycerol-3-phosphate + CDP-1,2-ditetradec-7-enoylglycerol <-> CMP + Phosphatidylglycerophosphate ditetradec-7-enoyl  (cytosol)
   Genes: 47715_._281_._peg_._2355

59. Phosphatidylglycerol synthase (n-C14:0) (rxn09109_c), EC 2.7.8.5
   Glycerol-3-phosphate + CDP-1,2-ditetradecanoylglycerol <-> CMP + Phosphatidylglycerophosphate ditetradecanoyl  (cytosol)
   Genes: 47715_._281_._peg_._2355

60. isoheptadecanoyl-CDPdiacylglycerol:sn-glycerol-3-phosphate 3-phosphatidyltransferase (rxn10259_c), EC 2.7.8.5
   Glycerol-3-phosphate + CDP-1,2-diisoheptadecanoylglycerol <-> CMP + Diisoheptadecanoylphosphatidylglycerophosphate  (cytosol)
   Genes: 47715_._281_._peg_._2355

61. isoheptadecanoyl-Phosphatidylglycerophosphate phosphohydrolase (rxn10265_c), EC 3.1.3.27
   H2O + Diisoheptadecanoylphosphatidylglycerophosphate -> Phosphate + H+ + Diisoheptadecanoylphosphatidylglycerol  (cytosol)

62. isoheptadecanoyl-cardiolipin synthase (rxn10337_c)
   2 Diisoheptadecanoylphosphatidylglycerol -> Glycerol + Isoheptadecanoylcardiolipin (B. subtilis)  (cytosol)

63. isotetradecanoyl-CDPdiacylglycerol:sn-glycerol-3-phosphate 3-phosphatidyltransferase (rxn10261_c), EC 2.7.8.5
   Glycerol-3-phosphate + CDP-1,2-diisotetradecanoylglycerol <-> CMP + Diisotetradecanoylphosphatidylglycerophosphate  (cytosol)
   Genes: 47715_._281_._peg_._2355

64. Phosphatidylglycerol synthase (n-C12:0) (rxn09108_c), EC 2.7.8.5
   Glycerol-3-phosphate + CDP-1,2-didodecanoylglycerol <-> CMP + Phosphatidylglycerophosphate didodecanoyl  (cytosol)
   Genes: 47715_._281_._peg_._2355

65. Phosphatidylglycerol synthase (n-C16:1) (rxn09112_c), EC 2.7.8.5
   Glycerol-3-phosphate + CDP-1,2-dihexadec-9-enoylglycerol <-> CMP + Phosphatidylglycerophosphate dihexadec-9-enoyl  (cytosol)
   Genes: 47715_._281_._peg_._2355

66. isoheptadecanoyl-glycerol-3-phosphate O-acyltransferase (rxn10205_c), EC 2.3.1.15
   Glycerol-3-phosphate + fa11coa -> CoA + 1-isoheptadecanoyl-sn-glycerol 3-phosphate  (cytosol)

67. isoheptadecanoyl-1-acylglycerol-3-phosphate O-acyltransferase (rxn10214_c), EC 2.3.1.51
   fa11coa + 1-isoheptadecanoyl-sn-glycerol 3-phosphate -> CoA + H+ + 1,2-diisoheptadecanoyl-sn-glycerol 3-phosphate  (cytosol)

68. isoheptadecanoyl-Diacylglycerol kinase (rxn10253_c), EC 2.7.1.107
   ATP + 1,2-Diisoheptadecanoyl-sn-glycerol <-> ADP + 1,2-diisoheptadecanoyl-sn-glycerol 3-phosphate  (cytosol)
   Genes: 47715_._281_._peg_._1745

69. isoheptadecanoyl-phosphatidate cytidylyltransferase (rxn10220_c), EC 2.7.7.41
   CTP + 1,2-diisoheptadecanoyl-sn-glycerol 3-phosphate <-> PPi + H+ + CDP-1,2-diisoheptadecanoylglycerol  (cytosol)
   Genes: 47715_._281_._peg_._1779

70. isoheptadecanoyl-CDPdiacylglycerol-serine O-phosphatidyltransferase (rxn10226_c), EC 2.7.8.8
   L-Serine + CDP-1,2-diisoheptadecanoylglycerol -> CMP + 2 H+ + Diisoheptadecanoylphosphatidylserine  (cytosol)

71. isoheptadecanoyl-phosphatidylserine decarboxylase (rxn10232_c), EC 4.1.1.65
   2 H+ + Diisoheptadecanoylphosphatidylserine -> CO2 + Diisoheptadecanoylphosphatidylethanolamine  (cytosol)

72. Lysophospholipase L2 (2-acylglycerophosphotidate, n-C18:0) (rxn08822_c), EC 3.1.1.5
   2 H+ + Glycerol-3-phosphate + ocdca -> H2O + 2-octadecanoyl-sn-glycerol 3-phosphate  (cytosol)

73. Phospholipase A1 (phosphatidate, n-C18:0) (periplasm) (rxn09128_c), EC 3.1.1.32
   H+ + ocdca + 2-octadecanoyl-sn-glycerol 3-phosphate -> H2O + 1,2-dioctadecanoyl-sn-glycerol 3-phosphate  (cytosol)

74. CDP-diacylglycerol synthetase (n-C18:0) (rxn08311_c), EC 2.7.7.41
   CTP + 1,2-dioctadecanoyl-sn-glycerol 3-phosphate <-> PPi + H+ + CDP-1,2-dioctadecanoylglycerol  (cytosol)
   Genes: 47715_._281_._peg_._1779

75. diacylglycerol kinase (n-C18:0) (rxn08299_c), EC 2.7.1.107
   ATP + 1,2-Diacyl-sn-glycerol dioctadecanoyl <-> ADP + 1,2-dioctadecanoyl-sn-glycerol 3-phosphate  (cytosol)
   Genes: 47715_._281_._peg_._1745

76. anteisoheptadecanoyl-glycerol-3-phosphate O-acyltransferase (rxn10206_c), EC 2.3.1.15
   Glycerol-3-phosphate + fa12coa -> CoA + 1-anteisoheptadecanoyl-sn-glycerol 3-phosphate  (cytosol)

77. anteisoheptadecanoyl-CDPdiacylglycerol-serine O-phosphatidyltransferase (rxn10227_c), EC 2.7.8.8
   L-Serine + CDP-1,2-dianteisoheptadecanoylglycerol -> CMP + 2 H+ + Dianteisoheptadecanoylphosphatidylserine  (cytosol)

78. anteisoheptadecanoyl-phosphatidylserine decarboxylase (rxn10233_c), EC 4.1.1.65
   2 H+ + Dianteisoheptadecanoylphosphatidylserine -> CO2 + Dianteisoheptadecanoylphosphatidylethanolamine  (cytosol)

79. 12-methyl-tetra-decanoyl-ACP:[acyl-carrier-protein] transferase (rxn05451_c), EC 2.3.1.0
   CoA + 2 H+ + 12-methyl-tetra-decanoyl-ACP <-> fa4coa + ACP  (cytosol)
   Genes: 47715_._281_._peg_._947

80. 12-methyl-tridecanoyl-ACP:[acyl-carrier-protein] transferase (rxn05455_c), EC 2.3.1.0
   CoA + 2 H+ + 12-methyl-tridecanoyl-ACP <-> fa1coa + ACP  (cytosol)
   Genes: 47715_._281_._peg_._947

81. 15-methyl-hexa-decanoyl-ACP:[acyl-carrier-protein] transferase (rxn05454_c), EC 2.3.1.0
   CoA + 2 H+ + 15-methyl-hexa-decanoyl-ACP <-> fa11coa + ACP  (cytosol)
   Genes: 47715_._281_._peg_._947

82. 3-methylbutanoyl-CoA:[acyl-carrier-protein] transferase (rxn05383_c), EC 2.3.1.0
   Isovaleryl-CoA + ACP <-> CoA + H+ + isovaleryl-ACP  (cytosol)
   Genes: 47715_._281_._peg_._947

83. 3-methylbutanoyl-ACP:malonyl-[acyl-carrier-protein] C-acyltransferase (decarboxylating) (rxn05384_c), EC 2.3.1.0
   Malonyl-acyl-carrierprotein- + isovaleryl-ACP -> CO2 + ACP + 5-methyl-3-oxo-hexanoyl-ACP  (cytosol)
   Genes: 47715_._281_._peg_._944 and 47715_._281_._peg_._949

84. 5-methyl-3-oxo-hexanoyl-ACP:NADP+ oxidoreductase (rxn05385_c), EC 1.1.1.0
   NADPH + H+ + 5-methyl-3-oxo-hexanoyl-ACP -> NADP + 5-methyl-3-hydroxy-hexanoyl-ACP  (cytosol)

85. 5-methyl-3-hydroxy-hexanoyl-ACP hydro-lyase (rxn05386_c), EC 4.2.1.0
   5-methyl-3-hydroxy-hexanoyl-ACP -> H2O + 5-methyl-trans-hex-2-enoyl-ACP  (cytosol)

86. 5-methyl-trans-hex-2-enoyl-ACP:NADP+ oxidoreductase (A-specific) (rxn05387_c), EC 1.3.1.0
   NADPH + H+ + 5-methyl-trans-hex-2-enoyl-ACP -> NADP + 5-methyl-hexanoyl-ACP  (cytosol)

87. 5-methyl-hexanoyl-ACP:malonyl-[acyl-carrier-protein] C-acyltransferase (decarboxylating) (rxn05388_c), EC 2.3.1.0
   Malonyl-acyl-carrierprotein- + 5-methyl-hexanoyl-ACP -> CO2 + ACP + 7-methyl-3-oxo-octanoyl-ACP  (cytosol)
   Genes: 47715_._281_._peg_._944 and 47715_._281_._peg_._949

88. 7-methyl-3-oxo-octanoyl-ACP:NADP+ oxidoreductase (rxn05389_c), EC 1.1.1.0
   NADPH + H+ + 7-methyl-3-oxo-octanoyl-ACP -> NADP + 7-methyl-3-hydroxy-octanoyl-ACP  (cytosol)

89. 7-methyl-3-hydroxy-octanoyl-ACP hydro-lyase (rxn05390_c), EC 4.2.1.0
   7-methyl-3-hydroxy-octanoyl-ACP -> H2O + 7-methyl-trans-oct-2-enoyl-ACP  (cytosol)

90. 7-methyl-trans-oct-2-enoyl-ACP:NADP+ oxidoreductase (A-specific) (rxn05391_c), EC 1.3.1.0
   NADPH + H+ + 7-methyl-trans-oct-2-enoyl-ACP -> NADP + 7-methyl-octanoyl-ACP  (cytosol)

91. 7-methyl-octanoyl-ACP:malonyl-[acyl-carrier-protein] C-acyltransferase (decarboxylating) (rxn05392_c), EC 2.3.1.0
   Malonyl-acyl-carrierprotein- + 7-methyl-octanoyl-ACP -> CO2 + ACP + 9-methyl-3-oxo-decanoyl-ACP  (cytosol)
   Genes: 47715_._281_._peg_._944 and 47715_._281_._peg_._949

92. 9-methyl-3-oxo-decanoyl-ACP:NADP+ oxidoreductase (rxn05393_c), EC 1.1.1.0
   NADPH + H+ + 9-methyl-3-oxo-decanoyl-ACP -> NADP + 9-methyl-3-hydroxy-decanoyl-ACP  (cytosol)

93. 9-methyl-3-hydroxy-decanoyl-ACP hydro-lyase (rxn05394_c), EC 4.2.1.0
   9-methyl-3-hydroxy-decanoyl-ACP -> H2O + 9-methyl-trans-dec-2-enoyl-ACP  (cytosol)

94. 9-methyl-trans-dec-2-enoyl-ACP:NADP+ oxidoreductase (A-specific) (rxn05395_c), EC 1.3.1.0
   NADPH + H+ + 9-methyl-trans-dec-2-enoyl-ACP -> NADP + 9-methyl-decanoyl-ACP  (cytosol)

95. 9-methyl-decanoyl-ACP:malonyl-[acyl-carrier-protein] C-acyltransferase (decarboxylating) (rxn05396_c), EC 2.3.1.0
   Malonyl-acyl-carrierprotein- + 9-methyl-decanoyl-ACP -> CO2 + ACP + 11-methyl-3-oxo-dodecanoyl-ACP  (cytosol)
   Genes: 47715_._281_._peg_._944 and 47715_._281_._peg_._949

96. 11-methyl-3-oxo-dodecanoyl-ACP:NADP+ oxidoreductase (rxn05397_c), EC 1.1.1.0
   NADPH + H+ + 11-methyl-3-oxo-dodecanoyl-ACP -> NADP + 11-methyl-3-hydroxy-dodecanoyl-ACP  (cytosol)

97. 11-methyl-3-hydroxy-dodecanoyl-ACP hydro-lyase (rxn05398_c), EC 4.2.1.0
   11-methyl-3-hydroxy-dodecanoyl-ACP -> H2O + 11-methyl-trans-dodec-2-enoyl-ACP  (cytosol)

98. 11-methyl-trans-dodec-2-enoyl-ACP:NADP+ oxidoreductase (A-specific) (rxn05399_c), EC 1.3.1.0
   NADPH + H+ + 11-methyl-trans-dodec-2-enoyl-ACP -> NADP + 11-methyl-dodecanoyl-ACP  (cytosol)

99. 11-methyl-dodecanoyl-ACP:malonyl-[acyl-carrier-protein] C-acyltransferase (decarboxylating) (rxn05400_c), EC 2.3.1.0
   Malonyl-acyl-carrierprotein- + 11-methyl-dodecanoyl-ACP -> CO2 + ACP + 13-methyl-3-oxo-tetra-decanoyl-ACP  (cytosol)
   Genes: 47715_._281_._peg_._944 and 47715_._281_._peg_._949

100. 13-methyl-3-oxo-tetra-decanoyl-ACP:NADP+ oxidoreductase (rxn05401_c), EC 1.1.1.0
   NADPH + H+ + 13-methyl-3-oxo-tetra-decanoyl-ACP -> NADP + 13-methyl-3-hydroxy-tetra-decanoyl-ACP  (cytosol)

101. 13-methyl-3-hydroxy-tetra-decanoyl-ACP hydro-lyase (rxn05402_c), EC 4.2.1.0
   13-methyl-3-hydroxy-tetra-decanoyl-ACP -> H2O + 13-methyl-trans-tetra-dec-2-enoyl-ACP  (cytosol)

102. 13-methyl-trans-tetra-dec-2-enoyl-ACP:NADP+ oxidoreductase (A-specific) (rxn05403_c), EC 1.3.1.0
   NADPH + H+ + 13-methyl-trans-tetra-dec-2-enoyl-ACP -> NADP + 13-methyl-tetra-decanoyl-ACP  (cytosol)

103. 13-methyl-tetra-decanoyl-ACP:malonyl-[acyl-carrier-protein] C-acyltransferase (decarboxylating) (rxn05404_c), EC 2.3.1.0
   Malonyl-acyl-carrierprotein- + 13-methyl-tetra-decanoyl-ACP -> CO2 + ACP + 15-methyl-3-oxo-hexa-decanoyl-ACP  (cytosol)
   Genes: 47715_._281_._peg_._944 and 47715_._281_._peg_._949

104. 15-methyl-3-oxo-hexa-decanoyl-ACP:NADP+ oxidoreductase (rxn05405_c), EC 1.1.1.0
   NADPH + H+ + 15-methyl-3-oxo-hexa-decanoyl-ACP -> NADP + 15-methyl-3-hydroxy-hexa-decanoyl-ACP  (cytosol)

105. 15-methyl-3-hydroxy-hexa-decanoyl-ACP hydro-lyase (rxn05406_c), EC 4.2.1.0
   15-methyl-3-hydroxy-hexa-decanoyl-ACP -> H2O + 15-methyl-trans-hexa-dec-2-enoyl-ACP  (cytosol)

106. 15-methyl-trans-hexa-dec-2-enoyl-ACP:NADP+ oxidoreductase (A-specific) (rxn05407_c), EC 1.3.1.0
   NADPH + H+ + 15-methyl-trans-hexa-dec-2-enoyl-ACP -> NADP + 15-methyl-hexa-decanoyl-ACP  (cytosol)

107. 4-methyl-3-oxo-hexanoyl-ACP:NADP+ oxidoreductase (rxn05360_c), EC 1.1.1.0
   NADPH + H+ + 4-methyl-3-oxo-hexanoyl-ACP -> NADP + 4-methyl-3-hydroxy-hexanoyl-ACP  (cytosol)

108. 4-methyl-3-hydroxy-hexanoyl-ACP hydro-lyase (rxn05361_c), EC 4.2.1.0
   4-methyl-3-hydroxy-hexanoyl-ACP -> H2O + 4-methyl-trans-hex-2-enoyl-ACP  (cytosol)

109. 4-methyl-trans-hex-2-enoyl-ACP:NADP+ oxidoreductase (A-specific) (rxn05362_c), EC 1.3.1.0
   NADPH + H+ + 4-methyl-trans-hex-2-enoyl-ACP -> NADP + 4-methyl-hexanoyl-ACP  (cytosol)

110. 4-methyl-hexanoyl-ACP:malonyl-[acyl-carrier-protein] C-acyltransferase (decarboxylating) (rxn05363_c), EC 2.3.1.0
   Malonyl-acyl-carrierprotein- + 4-methyl-hexanoyl-ACP -> CO2 + ACP + 6-methyl-3-oxo-octanoyl-ACP  (cytosol)
   Genes: 47715_._281_._peg_._944 and 47715_._281_._peg_._949

111. 6-methyl-3-oxo-octanoyl-ACP:NADP+ oxidoreductase (rxn05364_c), EC 1.1.1.0
   NADPH + H+ + 6-methyl-3-oxo-octanoyl-ACP -> NADP + 6-methyl-3-hydroxy-octanoyl-ACP  (cytosol)

112. 6-methyl-3-hydroxy-octanoyl-ACP hydro-lyase (rxn05365_c), EC 4.2.1.0
   6-methyl-3-hydroxy-octanoyl-ACP -> H2O + 6-methyl-trans-oct-2-enoyl-ACP  (cytosol)

113. 6-methyl-trans-oct-2-enoyl-ACP:NADP+ oxidoreductase (A-specific) (rxn05366_c), EC 1.3.1.0
   NADPH + H+ + 6-methyl-trans-oct-2-enoyl-ACP -> NADP + 6-methyl-octanoyl-ACP  (cytosol)

114. 6-methyl-octanoyl-ACP:malonyl-[acyl-carrier-protein] C-acyltransferase (decarboxylating) (rxn05367_c), EC 2.3.1.0
   Malonyl-acyl-carrierprotein- + 6-methyl-octanoyl-ACP -> CO2 + ACP + 8-methyl-3-oxo-decanoyl-ACP  (cytosol)
   Genes: 47715_._281_._peg_._944 and 47715_._281_._peg_._949

115. 8-methyl-3-oxo-decanoyl-ACP:NADP+ oxidoreductase (rxn05368_c), EC 1.1.1.0
   NADPH + H+ + 8-methyl-3-oxo-decanoyl-ACP -> NADP + 8-methyl-3-hydroxy-decanoyl-ACP  (cytosol)

116. 8-methyl-3-hydroxy-decanoyl-ACP hydro-lyase (rxn05369_c), EC 4.2.1.0
   8-methyl-3-hydroxy-decanoyl-ACP -> H2O + 8-methyl-trans-dec-2-enoyl-ACP  (cytosol)

117. 8-methyl-trans-dec-2-enoyl-ACP:NADP+ oxidoreductase (A-specific) (rxn05370_c), EC 1.3.1.0
   NADPH + H+ + 8-methyl-trans-dec-2-enoyl-ACP -> NADP + 8-methyl-decanoyl-ACP  (cytosol)

118. 8-methyl-decanoyl-ACP:malonyl-[acyl-carrier-protein] C-acyltransferase (decarboxylating) (rxn05371_c), EC 2.3.1.0
   Malonyl-acyl-carrierprotein- + 8-methyl-decanoyl-ACP -> CO2 + ACP + 10-methyl-3-oxo-dodecanoyl-ACP  (cytosol)
   Genes: 47715_._281_._peg_._944 and 47715_._281_._peg_._949

119. 10-methyl-3-oxo-dodecanoyl-ACP:NADP+ oxidoreductase (rxn05372_c), EC 1.1.1.0
   NADPH + H+ + 10-methyl-3-oxo-dodecanoyl-ACP -> NADP + 10-methyl-3-hydroxy-dodecanoyl-ACP  (cytosol)

120. 10-methyl-3-hydroxy-dodecanoyl-ACP hydro-lyase (rxn05373_c), EC 4.2.1.0
   10-methyl-3-hydroxy-dodecanoyl-ACP -> H2O + 10-methyl-trans-dodec-2-enoyl-ACP  (cytosol)

121. 10-methyl-trans-dodec-2-enoyl-ACP:NADP+ oxidoreductase (A-specific) (rxn05374_c), EC 1.3.1.0
   NADPH + H+ + 10-methyl-trans-dodec-2-enoyl-ACP -> NADP + 10-methyl-dodecanoyl-ACP  (cytosol)

122. 10-methyl-dodecanoyl-ACP:malonyl-[acyl-carrier-protein] C-acyltransferase (decarboxylating) (rxn05375_c), EC 2.3.1.0
   Malonyl-acyl-carrierprotein- + 10-methyl-dodecanoyl-ACP -> CO2 + ACP + 12-methyl-3-oxo-tetra-decanoyl-ACP  (cytosol)
   Genes: 47715_._281_._peg_._944 and 47715_._281_._peg_._949

123. 12-methyl-3-oxo-tetra-decanoyl-ACP:NADP+ oxidoreductase (rxn05376_c), EC 1.1.1.0
   NADPH + H+ + 12-methyl-3-oxo-tetra-decanoyl-ACP -> NADP + 12-methyl-3-hydroxy-tetra-decanoyl-ACP  (cytosol)

124. 12-methyl-3-hydroxy-tetra-decanoyl-ACP hydro-lyase (rxn05377_c), EC 4.2.1.0
   12-methyl-3-hydroxy-tetra-decanoyl-ACP -> H2O + 12-methyl-trans-tetra-dec-2-enoyl-ACP  (cytosol)

125. 12-methyl-trans-tetra-dec-2-enoyl-ACP:NADP+ oxidoreductase (A-specific) (rxn05378_c), EC 1.3.1.0
   NADPH + H+ + 12-methyl-trans-tetra-dec-2-enoyl-ACP -> NADP + 12-methyl-tetra-decanoyl-ACP  (cytosol)

126. 12-methyl-tetra-decanoyl-ACP:malonyl-[acyl-carrier-protein] C-acyltransferase (decarboxylating) (rxn05379_c), EC 2.3.1.0
   Malonyl-acyl-carrierprotein- + 12-methyl-tetra-decanoyl-ACP -> CO2 + ACP + 14-methyl-3-oxo-hexa-decanoyl-ACP  (cytosol)
   Genes: 47715_._281_._peg_._944 and 47715_._281_._peg_._949

127. 14-methyl-3-oxo-hexa-decanoyl-ACP:NADP+ oxidoreductase (rxn05380_c), EC 1.1.1.0
   NADPH + H+ + 14-methyl-3-oxo-hexa-decanoyl-ACP -> NADP + 14-methyl-3-hydroxy-hexa-decanoyl-ACP  (cytosol)

128. 14-methyl-3-hydroxy-hexa-decanoyl-ACP hydro-lyase (rxn05381_c), EC 4.2.1.0
   14-methyl-3-hydroxy-hexa-decanoyl-ACP -> H2O + 14-methyl-trans-hexa-dec-2-enoyl-ACP  (cytosol)

129. 14-methyl-trans-hexa-dec-2-enoyl-ACP:NADP+ oxidoreductase (A-specific) (rxn05382_c), EC 1.3.1.0
   NADPH + H+ + 14-methyl-trans-hexa-dec-2-enoyl-ACP -> NADP + 14-methyl-hexa-decanoyl-ACP  (cytosol)

130. DNA replication (rxn13783_c)
   -> DNA replication  (cytosol)
   Genes: (47715_._281_._peg_._217 or 47715_._281_._peg_._3158 or 47715_._281_._peg_._3163 or 47715_._281_._peg_._3165) and 47715_._281_._peg_._1070 and 47715_._281_._peg_._1071 and 47715_._281_._peg_._1079 and 47715_._281_._peg_._1100 and 47715_._281_._peg_._1111 and 47715_._281_._peg_._1112 and 47715_._281_._peg_._1119 and 47715_._281_._peg_._1154 and 47715_._281_._peg_._1401 and 47715_._281_._peg_._1422 and 47715_._281_._peg_._2191 and 47715_._281_._peg_._2197 and 47715_._281_._peg_._2445 and 47715_._281_._peg_._3151 and 47715_._281_._peg_._3152 and 47715_._281_._peg_._3156 and 47715_._281_._peg_._3157 and 47715_._281_._peg_._670

131. ATP:guanidinoethyyl-methyl-phosphate phosphotransferase (rxn03046_c), EC 2.7.3.7
   ATP + Guanidinoethyl methyl phosphate <-> ADP + H+ + N'-Phosphoguanidinoethyl methyl phosphate  (cytosol)
   Genes: 47715_._281_._peg_._2769

132. ATP:D-ribose-5-phosphate 1-phosphotransferase (rxn00771_c), EC 2.7.1.18
   ATP + H+ + ribose-5-phosphate <-> ADP + Ribose 1,5-bisphosphate  (cytosol)
   Genes: 47715_._281_._peg_._2933

133. isopentadecanoyl-lipoteichoic acid synthesis (n=24), linked, glucose substituted (rxn10304_c), EC 2.4.1.52
   24 UDP-glucose + Isopentadecanoyllipoteichoic acid (n=24), linked, unsubstituted <-> 24 UDP + Isopentadecanoyllipoteichoic acid (n=24), linked, glucose substituted  (cytosol)
   Genes: 47715_._281_._peg_._1578 or 47715_._281_._peg_._1579 or 47715_._281_._peg_._1814 or 47715_._281_._peg_._1815 or 47715_._281_._peg_._2172 or 47715_._281_._peg_._2173

134. rxn03463 (rxn03463_c), EC 2.4.99.8
   CMP-N-acetylneuraminate + GT1a <-> CMP + H+ + GQ1  (cytosol)
   Genes: 47715_._281_._peg_._1431

135. Acylneuraminyl hydrolase (rxn03465_c), EC 3.2.1.18
   Neu5Ac + GT1b <-> H2O + GQ1  (cytosol)
   Genes: 47715_._281_._peg_._2582

136. Lactose galactohydrolase (rxn00816_c), EC 3.2.1.108, 3.2.1.23
   H2O + LACT <-> D-Glucose + Galactose  (cytosol)
   Genes: 47715_._281_._peg_._1930 or 47715_._281_._peg_._1930

137. Maltodextrin glucosidase (maltopentaose) (rxn08934_c)
   H2O + Maltopentaose <-> D-Glucose + Maltotetraose  (cytosol)
   Genes: 47715_._281_._peg_._2325

138. D-Glucose-1-phosphate:D-glucose-1-phosphate 6-phosphotransferase (rxn00013_c), EC 2.7.1.41
   2 H+ + 2 Glucose-1-phosphate <-> D-Glucose + D-glucose-1,6-biphosphate  (cytosol)
   Genes: 47715_._281_._peg_._437 or 47715_._281_._peg_._444

139. Maltodextrin glucosidase (maltohexaose) (rxn08935_c)
   H2O + Maltohexaose <-> D-Glucose + Maltopentaose  (cytosol)
   Genes: 47715_._281_._peg_._2325

140. Maltodextrin glucosidase (maltotetraose) (rxn08933_c)
   H2O + Maltotetraose <-> D-Glucose + Amylotriose  (cytosol)
   Genes: 47715_._281_._peg_._2325

141. D-glucose aldose-ketose-isomerase (rxn00223_c), EC 5.3.1.5
   D-Glucose <-> D-Fructose  (cytosol)
   Genes: 47715_._281_._peg_._241 or 47715_._281_._peg_._2961

142. ATP:D-fructose 6-phosphotransferase (rxn00547_c), EC 2.7.1.1, 2.7.1.4
   ATP + D-Fructose <-> ADP + H+ + D-fructose-6-phosphate  (cytosol)
   Genes: 47715_._281_._peg_._821

143. ITP:D-fructose-6-phosphate 1-phosphotransferase (rxn00557_c), EC 2.7.1.11
   ITP + D-fructose-6-phosphate <-> H+ + IDP + D-fructose-1,6-bisphosphate  (cytosol)
   Genes: 47715_._281_._peg_._2878

144. UTP:D-fructose-6-phosphate 1-phosphotransferase (rxn00556_c), EC 2.7.1.11
   UTP + D-fructose-6-phosphate <-> UDP + H+ + D-fructose-1,6-bisphosphate  (cytosol)
   Genes: 47715_._281_._peg_._2878

145. ADP:D-fructose-6-phosphate 1-phosphotransferase (rxn04043_c), EC 2.7.1.146
   ADP + D-fructose-6-phosphate <-> AMP + 2 H+ + D-fructose-1,6-bisphosphate  (cytosol)
   Genes: 47715_._281_._peg_._1550

146. CTP:D-fructose-6-phosphate 1-phosphotransferase (rxn00554_c), EC 2.7.1.11
   CTP + D-fructose-6-phosphate <-> H+ + CDP + D-fructose-1,6-bisphosphate  (cytosol)
   Genes: 47715_._281_._peg_._2878

147. D-Mannitol-1-phosphate:NAD+ 5-oxidoreductase (rxn00546_c), EC 1.1.1.17
   NAD + D-mannitol-1-phosphate <-> NADH + H+ + D-fructose-6-phosphate  (cytosol)
   Genes: 47715_._281_._peg_._3112 or 47715_._281_._peg_._3112

148. D-mannose-6-phosphate aldose-ketose-isomerase (rxn00559_c), EC 5.3.1.8
   D-mannose-6-phosphate <-> D-fructose-6-phosphate  (cytosol)
   Genes: 47715_._281_._peg_._1925

149. D-glucose-6-phosphate aldose-ketose-isomerase (rxn00558_c), EC 5.3.1.9
   D-glucose-6-phosphate <-> D-fructose-6-phosphate  (cytosol)
   Genes: 47715_._281_._peg_._241 or 47715_._281_._peg_._2961

150. Maltodextrin glucosidase (maltoheptaose) (rxn08936_c)
   H2O + Maltoheptaose <-> D-Glucose + Maltohexaose  (cytosol)
   Genes: 47715_._281_._peg_._2325

151. beta-glucosidase (methyl-alpha-D-glucoside) (rxn09978_c), EC 3.2.1.21
   H2O + alpha-Methyl-D-glucoside <-> D-Glucose + Methanol  (cytosol)
   Genes: 47715_._281_._peg_._2582

152. beta-glucosidase (rxn09979_c), EC 3.2.1.21
   H2O + beta-Methylglucoside <-> D-Glucose + Methanol  (cytosol)
   Genes: 47715_._281_._peg_._2582